CoA synthesis in Enterococcus faecium HM1072
Subsystem of AGORA2 Enterococcus faecium HM1072, a genome-scale metabolic model of Enterococcus faecium HM1072, version 2.01. It holds 11 reactions and 13 genes.

- apoprotein + Coenzyme A => acyl carrier protein + proton + adenosine 3,5-bismonophosphate(4-) in the cytosol. acyl-carrier protein synthase (EC 2.7.8.7), encoded by SSM_RS04935.
- 3-methyl-2-oxobutanoate + Water + 5,10-Methylenetetrahydrofolate => 2-Dehydropantoate + 5,6,7,8-Tetrahydrofolate in the cytosol. 3-methyl-2-oxobutanoate hydroxymethyltransferase (EC 2.1.2.11), encoded by 1157487.3.2515.peg.
- 2-Dehydropantoate + proton + Nicotinamide adenine dinucleotide phosphate - reduced => Nicotinamide adenine dinucleotide phosphate + (R)-Pantoate in the cytosol. 2-dehydropantoate 2-reductase (EC 1.1.1.169), encoded by 1157487.3.1476.peg or 1157487.3.271.peg.
- beta-alanine + ATP + (R)-Pantoate => AMP + proton + (R)-Pantothenate + Diphosphate in the cytosol. pantothenate synthase (EC 6.3.2.1), encoded by 1157487.3.2513.peg or 1157487.3.2514.peg.
- ATP + (R)-Pantothenate => D-4-Phosphopantothenate + ADP + proton in the cytosol. Pantothenate Kinase (EC 2.7.1.33), encoded by 1157487.3.51_7.peg.
- D-4-Phosphopantothenate + ATP + L-cysteine => N-((R)-4-Phosphopantothenoyl)-L-cysteine + AMP + proton + Diphosphate in the cytosol. Phosphopantothenate-Cysteine Ligase (EC 6.3.2.-, 6.3.2.5), encoded by SSM_RS12360 or SSM_RS12365.
- N-((R)-4-Phosphopantothenoyl)-L-cysteine + proton => Carbon dioxide + Pantetheine 4-phosphate in the cytosol. Phosphopantothenoylcysteine Decarboxylase (EC 4.1.1.36), encoded by 1157487.3.1431.peg.
- ATP + proton + Pantetheine 4-phosphate => Dephospho-CoA + Diphosphate in the cytosol. Phosphopantetheine Adenylyltransferase (Ec 2.7.7.3), encoded by 1157487.3.1894_15.peg.
- ATP + Dephospho-CoA => ADP + Coenzyme A + proton in the cytosol. Dephospho Coenzyme A Kinase (EC 2.7.1.24), encoded by 1157487.3.2263_12.peg.
- ATP + pantetheine <=> ADP + proton + Pantetheine 4-phosphate in the cytosol. ATP:Pantothenate 4-Phosphotransferase (EC 2.7.1.33), encoded by 1157487.3.51_7.peg.
- D-4-Phosphopantothenate + CTP + L-cysteine => N-((R)-4-Phosphopantothenoyl)-L-cysteine + CMP + proton + Diphosphate in the cytosol. (R)-4-Phosphopantothenate:L-Cysteine Ligase Ec:6.3.2.5, encoded by 1157487.3.1430.peg.

Genes: SSM_RS04935, 1157487.3.2263_12.peg, 1157487.3.1476.peg, 1157487.3.271.peg, 1157487.3.2515.peg, 1157487.3.2513.peg, 1157487.3.2514.peg, 1157487.3.51_7.peg, 1157487.3.1431.peg, SSM_RS12360, SSM_RS12365, 1157487.3.1894_15.peg, 1157487.3.1430.peg